A KEGG organism pathway
Organism: Paracoccidioides lutzii Pb01 (Eukaryotes > Fungi > Ascomycetes > Eurotiomycetes)
The steps and any description are KEGG's general ones. This genome's genes are matched to them by orthology.
Only part of this genome's gene assignments is listed here. (part 4 of 9)

[Reaction sequence 60 (genes listed for only part of it)]
4) (S)-2,3-Epoxysqualene <=> Lanosterol. Reaction R03199 (PAAG_04196), as in step 4 of reaction sequence 59.
5) Lanosterol <=> 4,4-Dimethyl-5alpha-cholesta-8,14,24-trien-3beta-ol. Reaction R05640 (PAAG_00827), as in step 5 of reaction sequence 59.
6) 4,4-Dimethyl-5alpha-cholesta-8,14,24-trien-3beta-ol <=> 14-Demethyllanosterol. Reaction R05639 (PAAG_01795), as in step 6 of reaction sequence 59.
7) 14-Demethyllanosterol <=> 4alpha-Methylzymosterol-4-carboxylate. Reaction R07509 (PAAG_01506), as in step 7 of reaction sequence 59.
8) 4alpha-Methylzymosterol-4-carboxylate <=> 3-Keto-4-methylzymosterol. Reaction R07494 (PAAG_01699), as in step 8 of reaction sequence 59.
9) 3-Keto-4-methylzymosterol <=> 4alpha-Methylzymosterol. Reaction R07495 (PAAG_02717), as in step 9 of reaction sequence 59.
10) 4alpha-Methylzymosterol <=> 4alpha-Carboxy-5alpha-cholesta-8,24-dien-3beta-ol. Reaction R12403 (PAAG_01506), as in step 10 of reaction sequence 59.
11) 4alpha-Carboxy-5alpha-cholesta-8,24-dien-3beta-ol <=> Zymosterone. Reaction R12404 (PAAG_01699), as in step 11 of reaction sequence 59.
12) Zymosterone <=> Zymosterol. Reaction R12405 (PAAG_02717), as in step 12 of reaction sequence 59.
13) Zymosterol <=> Fecosterol. S-Adenosyl-L-methionine + Zymosterol <=> S-Adenosyl-L-homocysteine + Fecosterol (R04427, EC 2.1.1.41). Catalysed by sterol 24-C-methyltransferase: PAAG_01575.
14) Fecosterol <=> Episterol. Reaction R07497.
15) Episterol <=> 5-Dehydroepisterol. Episterol + 2 Ferrocytochrome b5 + Oxygen + 2 H+ <=> 5-Dehydroepisterol + 2 Ferricytochrome b5 + 2 H2O (R07491, EC 1.14.19.20). Catalysed by Delta7-sterol 5-desaturase: PAAG_03651.
16) 5-Dehydroepisterol <=> Ergosta-5,7,22,24(28)-tetraen-3beta-ol. 5-Dehydroepisterol + NADPH + H+ + Oxygen <=> Ergosta-5,7,22,24(28)-tetraen-3beta-ol + NADP+ + 2 H2O (R07506, EC 1.14.19.41). Catalysed by sterol 22-desaturase: PAAG_00230 (PAAG_11073).
17) Ergosta-5,7,22,24(28)-tetraen-3beta-ol <=> Ergosterol. Ergosterol + NADP+ <=> Ergosta-5,7,22,24(28)-tetraen-3beta-ol + NADPH + H+ (R05641, EC 1.3.1.71). Catalysed by Delta24(24(1))-sterol reductase: PAAG_07980.
18) Ergosterol <=> Vitamin D2. Ergosterol + hn <=> Vitamin D2 (R03677). Non-enzymatic.

[Reaction sequence 61 (genes listed for only part of it)]
1) Dolichyl phosphate <=> N-Acetyl-D-glucosaminyldiphosphodolichol. UDP-N-acetyl-alpha-D-glucosamine + Dolichyl phosphate <=> UMP + N-Acetyl-D-glucosaminyldiphosphodolichol (R05969, EC 2.7.8.15). Catalysed by UDP-N-acetylglucosamine--dolichyl-phosphate N-acetylglucosaminephosphotransferase: PAAG_03295.
2) N-Acetyl-D-glucosaminyldiphosphodolichol <=> N,N'-Chitobiosyldiphosphodolichol. UDP-N-acetyl-D-glucosamine + N-Acetyl-D-glucosaminyldiphosphodolichol <=> UDP + N,N'-Chitobiosyldiphosphodolichol (R05970, EC 2.4.1.141). Catalysed by beta-1,4-N-acetylglucosaminyltransferase: PAAG_06971; beta-1,4-N-acetylglucosaminyltransferase: PAAG_07657.
3) N,N'-Chitobiosyldiphosphodolichol <=> (GlcNAc)2 (Man)1 (PP-Dol)1. GDP-D-mannose + N,N'-Chitobiosyldiphosphodolichol <=> GDP + G00003 (R05972, EC 2.4.1.142). Catalysed by beta-1,4-mannosyltransferase: PAAG_03450.
4) (GlcNAc)2 (Man)1 (PP-Dol)1 <=> (GlcNAc)2 (Man)2 (PP-Dol)1. GDP-D-mannose + G00003 <=> GDP + G00004 (R05973, EC 2.4.1.132). Catalysed by alpha-1,3/alpha-1,6-mannosyltransferase: PAAG_05192.
5) (GlcNAc)2 (Man)2 (PP-Dol)1 <=> (GlcNAc)2 (Man)3 (PP-Dol)1. GDP-D-mannose + G00004 <=> GDP + G00005 (R06238, EC 2.4.1.257). Catalysed by alpha-1,3/alpha-1,6-mannosyltransferase: PAAG_05192.
6) (GlcNAc)2 (Man)3 (PP-Dol)1 <=> (GlcNAc)2 (Man)4 (PP-Dol)1. G00005 + GDP-D-mannose <=> G10526 + GDP (R06127, EC 2.4.1.131). Catalysed by alpha-1,2-mannosyltransferase: PAAG_07832.
7) (GlcNAc)2 (Man)4 (PP-Dol)1 <=> (GlcNAc)2 (Man)5 (PP-Dol)1. G10526 + GDP-D-mannose <=> G00006 + GDP (R06128, EC 2.4.1.131). Catalysed by alpha-1,2-mannosyltransferase: PAAG_07832.
8) (GlcNAc)2 (Man)5 (PP-Dol)1 <=> (GlcNAc)2 (Man)6 (PP-Dol)1. Dolichyl phosphate D-mannose + G00006 <=> Dolichyl phosphate + G10595 (R06258, EC 2.4.1.258). Catalysed by alpha-1,3-mannosyltransferase: PAAG_02443.
9) (GlcNAc)2 (Man)6 (PP-Dol)1 <=> (GlcNAc)2 (Man)7 (PP-Dol)1. Dolichyl phosphate D-mannose + G10595 <=> Dolichyl phosphate + G10596 (R06259, EC 2.4.1.259). Catalysed by alpha-1,2-mannosyltransferase: PAAG_02200.
10) (GlcNAc)2 (Man)7 (PP-Dol)1 <=> (GlcNAc)2 (Man)8 (PP-Dol)1. Dolichyl phosphate D-mannose + G10596 <=> Dolichyl phosphate + G10597 (R06260, EC 2.4.1.260). Catalysed by alpha-1,6-mannosyltransferase: PAAG_07032.
11) (GlcNAc)2 (Man)8 (PP-Dol)1 <=> (GlcNAc)2 (Man)9 (PP-Dol)1. Dolichyl phosphate D-mannose + G10597 <=> Dolichyl phosphate + G00007 (R06261, EC 2.4.1.261). Catalysed by alpha-1,2-mannosyltransferase: PAAG_02200.
12) From the substrate of step 1: Dolichyl phosphate <=> Dolichyl beta-D-glucosyl phosphate. UDP-glucose + Dolichyl phosphate <=> UDP + Dolichyl beta-D-glucosyl phosphate (R01005, EC 2.4.1.117). Catalysed by dolichyl-phosphate beta-glucosyltransferase: PAAG_00495.
13) Dolichyl beta-D-glucosyl phosphate + (GlcNAc)2 (Man)9 (PP-Dol)1 <=> (Glc)1 (GlcNAc)2 (Man)9 (PP-Dol)1. Dolichyl D-glucosyl phosphate + G00007 <=> Dolichyl phosphate + G10598 (R06262, EC 2.4.1.267). Catalysed by alpha-1,3-glucosyltransferase: PAAG_01732.
14) (Glc)1 (GlcNAc)2 (Man)9 (PP-Dol)1 <=> (Glc)2 (GlcNAc)2 (Man)9 (PP-Dol)1. Reaction R06263.
15) (Glc)2 (GlcNAc)2 (Man)9 (PP-Dol)1 <=> (Glc)3 (GlcNAc)2 (Man)9 (PP-Dol)1. Dolichyl D-glucosyl phosphate + G10599 <=> Dolichyl phosphate + G00008 (R06264, EC 2.4.1.256). Catalysed by alpha-1,2-glucosyltransferase: PAAG_06349.

[Reaction sequence 62 (genes listed for only part of it)]
1) GTP <=> Formamidopyrimidine nucleoside triphosphate. GTP + H2O <=> Formamidopyrimidine nucleoside triphosphate (R00428, EC 3.5.4.16). Catalysed by GTP cyclohydrolase IA: PAAG_04343.
2) Formamidopyrimidine nucleoside triphosphate <=> 2,5-Diaminopyrimidine nucleoside triphosphate. Formamidopyrimidine nucleoside triphosphate + H2O <=> 2,5-Diaminopyrimidine nucleoside triphosphate + Formate (R05046, EC 3.5.4.16). Catalysed by GTP cyclohydrolase IA: PAAG_04343.
3) 2,5-Diaminopyrimidine nucleoside triphosphate <=> 2,5-Diamino-6-(5'-triphosphoryl-3',4'-trihydroxy-2'-oxopentyl)-amino-4-oxopyrimidine (R05048, EC 3.5.4.16). Catalysed by GTP cyclohydrolase IA: PAAG_04343.
4) 2,5-Diamino-6-(5'-triphosphoryl-3',4'-trihydroxy-2'-oxopentyl)-amino-4-oxopyrimidine <=> 7,8-Dihydroneopterin 3'-triphosphate. 7,8-Dihydroneopterin 3'-triphosphate + H2O <=> 2,5-Diamino-6-(5'-triphosphoryl-3',4'-trihydroxy-2'-oxopentyl)-amino-4-oxopyrimidine (R04639, EC 3.5.4.16). Catalysed by GTP cyclohydrolase IA: PAAG_04343.
5) 7,8-Dihydroneopterin 3'-triphosphate <=> Dihydroneopterin phosphate. Reaction R04638.
6) Dihydroneopterin phosphate <=> 7,8-Dihydroneopterin. Reaction R04621.
* Alternative to steps 5-6: 7,8-Dihydroneopterin 3'-triphosphate <=> 7,8-Dihydroneopterin. 7,8-Dihydroneopterin 3'-triphosphate + 3 H2O <=> 7,8-Dihydroneopterin + 3 Orthophosphate (R04620, EC 3.1.3.1). Catalysed by alkaline phosphatase: PAAG_06780; alkaline phosphatase D: PAAG_02496, PAAG_06179, PAAG_04262 (PAAG_11827).
7) 7,8-Dihydroneopterin <=> 6-(Hydroxymethyl)-7,8-dihydropterin. Reaction R03504.
8) 6-(Hydroxymethyl)-7,8-dihydropterin <=> 6-Hydroxymethyl-7,8-dihydropterin diphosphate. ATP + 6-(Hydroxymethyl)-7,8-dihydropterin <=> AMP + 6-Hydroxymethyl-7,8-dihydropterin diphosphate (R03503, EC 2.7.6.3). Catalysed by 2-amino-4-hydroxy-6-hydroxymethyldihydropteridine diphosphokinase / dihydropteroate synthase: PAAG_01324.
9) From the product of step 7: 6-(Hydroxymethyl)-7,8-dihydropterin <=> Dihydropteroate. 6-(Hydroxymethyl)-7,8-dihydropterin + 4-Aminobenzoate <=> Dihydropteroate + H2O (R03066, EC 2.5.1.15). Catalysed by 2-amino-4-hydroxy-6-hydroxymethyldihydropteridine diphosphokinase / dihydropteroate synthase: PAAG_01324.
10) From the product of step 8: 6-Hydroxymethyl-7,8-dihydropterin diphosphate <=> Dihydropteroate. 6-Hydroxymethyl-7,8-dihydropterin diphosphate + 4-Aminobenzoate <=> Diphosphate + Dihydropteroate (R03067, EC 2.5.1.15). Catalysed by 2-amino-4-hydroxy-6-hydroxymethyldihydropteridine diphosphokinase / dihydropteroate synthase: PAAG_01324.
11) Dihydropteroate <=> Dihydrofolate. ATP + Dihydropteroate + L-Glutamate <=> ADP + Orthophosphate + Dihydrofolate (R02237, EC 6.3.2.12, 6.3.2.17). Catalysed by folylpolyglutamate synthase: PAAG_07205, PAAG_11708; dihydrofolate synthase: PAAG_07676.
12) Dihydrofolate <=> Tetrahydrofolate. Tetrahydrofolate + NAD+ <=> Dihydrofolate + NADH + H+ (R00936, EC 1.5.1.3). Catalysed by dihydrofolate reductase: PAAG_08913. Alternatively: Tetrahydrofolate + NADP+ <=> Dihydrofolate + NADPH + H+ (R00939, EC 1.5.1.3). Catalysed by dihydrofolate reductase: PAAG_08913.

[Reaction sequence 63 (genes listed for only part of it)]
1) L-Glutamate <=> L-Glutamyl-tRNA(Glu). tRNA(Glu) + L-Glutamate + ATP <=> L-Glutamyl-tRNA(Glu) + Diphosphate + AMP (R05578, EC 6.1.1.17). Catalysed by glutamyl-tRNA synthetase: PAAG_02071, PAAG_06631.
2) L-Glutamyl-tRNA(Glu) <=> (S)-4-Amino-5-oxopentanoate. Reaction R04109.
3) (S)-4-Amino-5-oxopentanoate <=> 5-Aminolevulinate. 5-Aminolevulinate <=> (S)-4-Amino-5-oxopentanoate (R02272, EC 5.4.3.8). Catalysed by glutamate-1-semialdehyde 2,1-aminomutase: PAAG_06924.
4) 5-Aminolevulinate <=> Porphobilinogen. Reaction R00036 (PAAG_00299), as in step 2 of reaction sequence 12.
5) Porphobilinogen <=> Hydroxymethylbilane. Reaction R00084 (PAAG_02418), as in step 3 of reaction sequence 12.
6) Hydroxymethylbilane <=> Uroporphyrinogen III. Reaction R03165 (PAAG_05032), as in step 4 of reaction sequence 12.
7) Uroporphyrinogen III <=> Coproporphyrinogen III. Reaction R03197 (PAAG_00799), as in step 5 of reaction sequence 12.
8) Coproporphyrinogen III <=> Protoporphyrinogen IX. Reaction R03220 (PAAG_08013), as in step 6 of reaction sequence 12.
9) Protoporphyrinogen IX <=> Protoporphyrin. Reaction R03222 (PAAG_01134), as in step 7 of reaction sequence 12.
10) Protoporphyrin <=> Heme. Reaction R00310 (PAAG_08770), as in step 8 of reaction sequence 12.

[Reaction sequence 64 (genes listed for only part of it)]
1) D-Ribulose 1,5-bisphosphate <=> 2-Phosphoglycolate + 3-Phospho-D-glycerate. Reaction R03140.
2) 2-Phosphoglycolate <=> Glycolate. Reaction R01334.
3) Glycolate + Oxygen <=> Glyoxylate + Hydrogen peroxide (R00475, EC 1.1.3.15). Catalysed by (S)-2-hydroxy-acid oxidase: PAAG_07725.
4) Hydrogen peroxide => Oxygen. 2 Hydrogen peroxide <=> Oxygen + 2 H2O (R00009, EC 1.11.1.6). Catalysed by catalase: PAAG_01454, PAAG_01553, PAAG_04580.
5) From the product of step 3: Glyoxylate + L-Glutamate <=> 2-Oxoglutarate + Glycine. Glycine + 2-Oxoglutarate <=> Glyoxylate + L-Glutamate (R00372, EC 2.6.1.44). Catalysed by alanine-glyoxylate transaminase / serine-glyoxylate transaminase / serine-pyruvate transaminase: PAAG_03138.
* Alternative to step 5: Glyoxylate <=> Glycine. L-Alanine + Glyoxylate <=> Pyruvate + Glycine (R00369, EC 2.6.1.44). Catalysed by alanine-glyoxylate transaminase / serine-glyoxylate transaminase / serine-pyruvate transaminase: PAAG_03138.
6) Glycine <=> L-Serine. Reaction R00945 (PAAG_07412, PAAG_08512), as in step 1 of reaction sequence 23.
7) L-Serine + Glyoxylate <=> Hydroxypyruvate + Glycine (R00588, EC 2.6.1.45). Catalysed by alanine-glyoxylate transaminase / serine-glyoxylate transaminase / serine-pyruvate transaminase: PAAG_03138.
8) Hydroxypyruvate <=> D-Glycerate. D-Glycerate + NAD+ <=> Hydroxypyruvate + NADH + H+ (R01388, EC 1.1.1.26). Catalysed by glyoxylate reductase: PAAG_02752, PAAG_05378.
9) D-Glycerate <=> 3-Phospho-D-glycerate. ATP + D-Glycerate <=> ADP + 3-Phospho-D-glycerate (R01514, EC 2.7.1.31). Catalysed by D-glycerate 3-kinase: PAAG_08862 (PAAG_12655).
10) From the product of step 7: Glycine <=> Ammonia. Reaction R01221 (PAAG_01568, PAAG_03330, PAAG_03045), as in step 4 of reaction sequence 33.

[Reaction sequence 65 (genes listed for only part of it)]
1) L-Methionine <=> S-Adenosyl-L-methionine. Reaction R00177 (PAAG_02901, PAAG_07821), as in step 1 of reaction sequence 30.
2) S-Adenosyl-L-methionine <=> S-Adenosylmethioninamine. S-Adenosyl-L-methionine + H+ <=> S-Adenosylmethioninamine + CO2 (R00178, EC 4.1.1.50). Catalysed by S-adenosylmethionine decarboxylase: PAAG_04279.
3) S-Adenosylmethioninamine <=> 5'-Methylthioadenosine. S-Adenosylmethioninamine + Putrescine <=> 5'-Methylthioadenosine + Spermidine (R01920, EC 2.5.1.16). Catalysed by spermidine synthase: PAAG_04443.
4) 5'-Methylthioadenosine <=> 5-Methylthio-D-ribose. Reaction R01401.
5) 5-Methylthio-D-ribose <=> S-Methyl-5-thio-D-ribose 1-phosphate. Reaction R04143.
* Alternative to steps 4-5: 5'-Methylthioadenosine <=> S-Methyl-5-thio-D-ribose 1-phosphate. 5'-Methylthioadenosine + Orthophosphate <=> Adenine + S-Methyl-5-thio-D-ribose 1-phosphate (R01402, EC 2.4.2.28). Catalysed by 5'-methylthioadenosine phosphorylase: PAAG_01302.
6) S-Methyl-5-thio-D-ribose 1-phosphate <=> S-Methyl-5-thio-D-ribulose 1-phosphate (R04420, EC 5.3.1.23). Catalysed by methylthioribose-1-phosphate isomerase: PAAG_11180.
7) S-Methyl-5-thio-D-ribulose 1-phosphate <=> 2,3-Diketo-5-methylthiopentyl-1-phosphate. S-Methyl-5-thio-D-ribulose 1-phosphate <=> 2,3-Diketo-5-methylthiopentyl-1-phosphate + H2O (R07392, EC 4.2.1.109). Catalysed by methylthioribulose-1-phosphate dehydratase: PAAG_07038.
8) 2,3-Diketo-5-methylthiopentyl-1-phosphate <=> 2-Hydroxy-3-keto-5-methylthiopentenyl-1-phosphate. Reaction R07393.
9) 2-Hydroxy-3-keto-5-methylthiopentenyl-1-phosphate <=> 1,2-Dihydroxy-5-(methylthio)pent-1-en-3-one. Reaction R07394.
10) 1,2-Dihydroxy-5-(methylthio)pent-1-en-3-one <=> 4-Methylthio-2-oxobutanoic acid. 1,2-Dihydroxy-5-(methylthio)pent-1-en-3-one + Oxygen <=> 4-Methylthio-2-oxobutanoic acid + Formate (R07364, EC 1.13.11.54). Catalysed by 1,2-dihydroxy-3-keto-5-methylthiopentene dioxygenase: PAAG_03569.
11) 4-Methylthio-2-oxobutanoic acid => L-Methionine. Reaction R07396 or R12507.

[Reaction sequence 66 (genes listed for only part of it)]
1) L-Glutamyl-tRNA(Glu) <=> (S)-4-Amino-5-oxopentanoate. Reaction R04109.
2) (S)-4-Amino-5-oxopentanoate <=> 5-Aminolevulinate. Reaction R02272 (PAAG_06924), as in step 3 of reaction sequence 63.
3) 5-Aminolevulinate <=> Porphobilinogen. Reaction R00036 (PAAG_00299), as in step 2 of reaction sequence 12.
4) Porphobilinogen <=> Hydroxymethylbilane. Reaction R00084 (PAAG_02418), as in step 3 of reaction sequence 12.
5) Hydroxymethylbilane <=> Uroporphyrinogen III. Reaction R03165 (PAAG_05032), as in step 4 of reaction sequence 12.
6) Uroporphyrinogen III <=> Precorrin 2. 2 S-Adenosyl-L-methionine + Uroporphyrinogen III <=> 2 S-Adenosyl-L-homocysteine + Precorrin 2 (R03194, EC 2.1.1.107). Catalysed by uroporphyrin-III C-methyltransferase: PAAG_05942.
7) Precorrin 2 <=> Sirohydrochlorin. Precorrin 2 + NAD+ <=> Sirohydrochlorin + NADH + H+ (R03947, EC 1.3.1.76). Catalysed by precorrin-2 dehydrogenase / sirohydrochlorin ferrochelatase: PAAG_00047.
8) Sirohydrochlorin <=> Siroheme. Siroheme + 2 H+ <=> Fe2+ + Sirohydrochlorin (R02864, EC 4.99.1.4). Catalysed by precorrin-2 dehydrogenase / sirohydrochlorin ferrochelatase: PAAG_00047.

[Reaction sequence 67 (genes listed for only part of it)]
1) L-Glutamyl-tRNA(Glu) <=> (S)-4-Amino-5-oxopentanoate. Reaction R04109.
2) (S)-4-Amino-5-oxopentanoate <=> 5-Aminolevulinate. Reaction R02272 (PAAG_06924), as in step 3 of reaction sequence 63.
3) 5-Aminolevulinate <=> Porphobilinogen. Reaction R00036 (PAAG_00299), as in step 2 of reaction sequence 12.
4) Porphobilinogen <=> Hydroxymethylbilane. Reaction R00084 (PAAG_02418), as in step 3 of reaction sequence 12.
5) Hydroxymethylbilane <=> Uroporphyrinogen III. Reaction R03165 (PAAG_05032), as in step 4 of reaction sequence 12.
6) Uroporphyrinogen III <=> Coproporphyrinogen III. Reaction R03197 (PAAG_00799), as in step 5 of reaction sequence 12.
7) Coproporphyrinogen III <=> Coproporphyrin III. Coproporphyrinogen III + 3 Oxygen <=> Coproporphyrin III + 3 Hydrogen peroxide (R04178, EC 1.3.3.15). Catalysed by protoporphyrinogen/coproporphyrinogen III oxidase: PAAG_01134.
8) Coproporphyrin III <=> Fe-coproporphyrin III. Fe-coproporphyrin III + 2 H+ <=> Coproporphyrin III + Fe2+ (R11329, EC 4.99.1.9). Catalysed by protoporphyrin/coproporphyrin ferrochelatase: PAAG_08770.
9) Fe-coproporphyrin III <=> Heme. Reaction R11522.

[Reaction sequence 68 (genes listed for only part of it)]
1) GTP <=> 2,5-Diamino-6-(5-phospho-D-ribosylamino)pyrimidin-4(3H)-one. GTP + 4 H2O <=> Formate + 2,5-Diamino-6-(5-phospho-D-ribosylamino)pyrimidin-4(3H)-one + 2 Orthophosphate (R00425, EC 3.5.4.25). Catalysed by GTP cyclohydrolase II: PAAG_00559.
2) 2,5-Diamino-6-(5-phospho-D-ribosylamino)pyrimidin-4(3H)-one => 2,5-Diamino-6-(5-phospho-D-ribitylamino)pyrimidin-4(3H)-one. 2,5-Diamino-6-(5-phospho-D-ribosylamino)pyrimidin-4(3H)-one + NADH + H+ <=> 2,5-Diamino-6-(5-phospho-D-ribitylamino)pyrimidin-4(3H)-one + NAD+ (R09375, EC 1.1.1.302). Catalysed by 2,5-diamino-6-(ribosylamino)-4(3H)-pyrimidinone 5'-phosphate reductase: PAAG_01490. Alternatively: 2,5-Diamino-6-(5-phospho-D-ribosylamino)pyrimidin-4(3H)-one + NADPH + H+ <=> 2,5-Diamino-6-(5-phospho-D-ribitylamino)pyrimidin-4(3H)-one + NADP+ (R09376, EC 1.1.1.302). Catalysed by 2,5-diamino-6-(ribosylamino)-4(3H)-pyrimidinone 5'-phosphate reductase: PAAG_01490.
3) 2,5-Diamino-6-(5-phospho-D-ribitylamino)pyrimidin-4(3H)-one <=> 5-Amino-6-(5'-phospho-D-ribitylamino)uracil. Reaction R09377.
4) 5-Amino-6-(5'-phospho-D-ribitylamino)uracil <=> 5-Amino-6-(1-D-ribitylamino)uracil. Reaction R07280.
5) New starting compound: D-Ribulose 5-phosphate <=> L-3,4-Dihydroxybutan-2-one 4-phosphate. D-Ribulose 5-phosphate <=> L-3,4-Dihydroxybutan-2-one 4-phosphate + Formate (R07281, EC 4.1.99.12). Catalysed by 3,4-dihydroxy 2-butanone 4-phosphate synthase: PAAG_04981.
6) 5-Amino-6-(1-D-ribitylamino)uracil + L-3,4-Dihydroxybutan-2-one 4-phosphate <=> 6,7-Dimethyl-8-(D-ribityl)lumazine. 5-Amino-6-(1-D-ribitylamino)uracil + L-3,4-Dihydroxybutan-2-one 4-phosphate <=> 6,7-Dimethyl-8-(D-ribityl)lumazine + 2 H2O + Orthophosphate (R04457, EC 2.5.1.78). Catalysed by 6,7-dimethyl-8-ribityllumazine synthase: PAAG_00851.
7) 6,7-Dimethyl-8-(D-ribityl)lumazine <=> Riboflavin. 2 6,7-Dimethyl-8-(D-ribityl)lumazine <=> Riboflavin + 5-Amino-6-(1-D-ribitylamino)uracil (R00066, EC 2.5.1.9). Catalysed by riboflavin synthase: PAAG_01934.
8) Riboflavin <=> FMN. ATP + Riboflavin <=> ADP + FMN (R00549, EC 2.7.1.26). Catalysed by riboflavin kinase: PAAG_01031.
9) FMN <=> FAD. ATP + FMN <=> Diphosphate + FAD (R00161, EC 2.7.7.2). Catalysed by FAD synthetase: PAAG_03971.

[Reaction sequence 69 (genes listed for only part of it)]
1) L-Tryptophan <=> L-Formylkynurenine. L-Tryptophan + Oxygen <=> L-Formylkynurenine (R00678, EC 1.13.11.52). Catalysed by indoleamine 2,3-dioxygenase: PAAG_05853, PAAG_06866.
2) L-Formylkynurenine <=> L-Kynurenine. Reaction R01959.
3) L-Kynurenine <=> 3-Hydroxy-L-kynurenine. L-Kynurenine + Oxygen + NADPH + H+ <=> 3-Hydroxy-L-kynurenine + NADP+ + H2O (R01960, EC 1.14.13.9). Catalysed by kynurenine 3-monooxygenase: PAAG_06396.
4) 3-Hydroxy-L-kynurenine <=> 3-Hydroxyanthranilate. 3-Hydroxy-L-kynurenine + H2O <=> 3-Hydroxyanthranilate + L-Alanine (R02668, EC 3.7.1.3). Catalysed by kynureninase: PAAG_01419.
5) 3-Hydroxyanthranilate <=> 2-Amino-3-carboxymuconate semialdehyde. 3-Hydroxyanthranilate + Oxygen <=> 2-Amino-3-carboxymuconate semialdehyde (R02665, EC 1.13.11.6). Catalysed by 3-hydroxyanthranilate 3,4-dioxygenase: PAAG_04757 (PAAG_11922).
6) 2-Amino-3-carboxymuconate semialdehyde <=> Quinolinate. Quinolinate + H2O <=> 2-Amino-3-carboxymuconate semialdehyde (R04293). Non-enzymatic.
7) Quinolinate <=> Nicotinate D-ribonucleotide. Nicotinate D-ribonucleotide + Diphosphate + CO2 <=> Quinolinate + 5-Phospho-alpha-D-ribose 1-diphosphate (R03348, EC 2.4.2.19). Catalysed by nicotinate-nucleotide pyrophosphorylase (carboxylating): PAAG_08856.
8) Nicotinate D-ribonucleotide <=> Deamino-NAD+. ATP + Nicotinate D-ribonucleotide <=> Diphosphate + Deamino-NAD+ (R03005, EC 2.7.7.1, 2.7.7.18). Catalysed by nicotinamide mononucleotide adenylyltransferase: PAAG_08131; nicotinamide-nucleotide adenylyltransferase: PAAG_07619.
9) Deamino-NAD+ <=> NAD+. ATP + Deamino-NAD+ + L-Glutamine + H2O <=> AMP + Diphosphate + NAD+ + L-Glutamate (R00257, EC 6.3.5.1). Catalysed by NAD+ synthase (glutamine-hydrolysing): PAAG_04464.

[Reaction sequence 70 (genes listed for only part of it)]
1) Pyruvate <=> (S)-2-Acetolactate. (S)-2-Acetolactate + CO2 <=> 2 Pyruvate (R00226, EC 2.2.1.6). Catalysed by acetolactate synthase I/III small subunit: PAAG_07605.
2) (S)-2-Acetolactate => 3-Hydroxy-3-methyl-2-oxobutanoic acid. Reaction R05071.
3) 3-Hydroxy-3-methyl-2-oxobutanoic acid => (R)-2,3-Dihydroxy-3-methylbutanoate. Reaction R04440.
4) (R)-2,3-Dihydroxy-3-methylbutanoate <=> 3-Methyl-2-oxobutanoic acid. (R)-2,3-Dihydroxy-3-methylbutanoate <=> 3-Methyl-2-oxobutanoic acid + H2O (R04441, EC 4.2.1.9). Catalysed by dihydroxy-acid dehydratase: PAAG_00014, PAAG_05776.
5) 3-Methyl-2-oxobutanoic acid <=> L-Valine. L-Valine + 2-Oxoglutarate <=> 3-Methyl-2-oxobutanoic acid + L-Glutamate (R01214, EC 2.6.1.42). Catalysed by branched-chain amino acid aminotransferase: PAAG_04401, PAAG_06072.
6) New starting compound: 2-Oxobutanoate <=> (S)-2-Aceto-2-hydroxybutanoate. Pyruvate + 2-Oxobutanoate <=> (S)-2-Aceto-2-hydroxybutanoate + CO2 (R08648, EC 2.2.1.6). Catalysed by acetolactate synthase I/III small subunit: PAAG_07605.
7) (S)-2-Aceto-2-hydroxybutanoate => (R)-3-Hydroxy-3-methyl-2-oxopentanoate. Reaction R05069.
8) (R)-3-Hydroxy-3-methyl-2-oxopentanoate => (R)-2,3-Dihydroxy-3-methylpentanoate. Reaction R05068.
9) (R)-2,3-Dihydroxy-3-methylpentanoate <=> (S)-3-Methyl-2-oxopentanoic acid. (R)-2,3-Dihydroxy-3-methylpentanoate <=> (S)-3-Methyl-2-oxopentanoic acid + H2O (R05070, EC 4.2.1.9). Catalysed by dihydroxy-acid dehydratase: PAAG_00014, PAAG_05776.
10) (S)-3-Methyl-2-oxopentanoic acid <=> L-Isoleucine. L-Isoleucine + 2-Oxoglutarate <=> (S)-3-Methyl-2-oxopentanoic acid + L-Glutamate (R02199, EC 2.6.1.42). Catalysed by branched-chain amino acid aminotransferase: PAAG_04401, PAAG_06072.

[Reaction sequence 71]
1) L-Glutamate <=> N-Acetyl-L-glutamate. Acetyl-CoA + L-Glutamate <=> CoA + N-Acetyl-L-glutamate (R00259, EC 2.3.1.1). Catalysed by amino-acid N-acetyltransferase: PAAG_03705; glutamate N-acetyltransferase / amino-acid N-acetyltransferase: PAAG_07327.
2) N-Acetyl-L-glutamate <=> N-Acetyl-L-glutamate 5-phosphate. ATP + N-Acetyl-L-glutamate <=> ADP + N-Acetyl-L-glutamate 5-phosphate (R02649, EC 2.7.2.8). Catalysed by N-acetyl-gamma-glutamyl-phosphate reductase / acetylglutamate kinase: PAAG_04528.
3) N-Acetyl-L-glutamate 5-phosphate <=> N-Acetyl-L-glutamate 5-semialdehyde. N-Acetyl-L-glutamate 5-semialdehyde + Orthophosphate + NADP+ <=> N-Acetyl-L-glutamate 5-phosphate + NADPH + H+ (R03443, EC 1.2.1.38). Catalysed by N-acetyl-gamma-glutamyl-phosphate reductase / acetylglutamate kinase: PAAG_04528.
4) N-Acetyl-L-glutamate 5-semialdehyde <=> N-Acetylornithine. N-Acetylornithine + 2-Oxoglutarate <=> N-Acetyl-L-glutamate 5-semialdehyde + L-Glutamate (R02283, EC 2.6.1.11). Catalysed by acetylornithine aminotransferase: PAAG_06217.
5) N-Acetylornithine <=> L-Ornithine. N-Acetylornithine + H2O <=> Acetate + L-Ornithine (R00669, EC 3.5.1.16). Catalysed by acetylornithine deacetylase: PAAG_00768. Alternatively: N-Acetylornithine + L-Glutamate <=> L-Ornithine + N-Acetyl-L-glutamate (R02282, EC 2.3.1.35). Catalysed by glutamate N-acetyltransferase / amino-acid N-acetyltransferase: PAAG_07327.

[Reaction sequence 72 (genes listed for only part of it)]
1) Xanthine <=> Urate. Reaction R02103 (PAAG_02640, PAAG_03629), as in step 7 of reaction sequence 13. Alternatively: Reaction R02107 (PAAG_02640, PAAG_03629), as in step 7 of reaction sequence 13.
2) Urate <=> 5-Hydroxyisourate. Urate + Oxygen + H2O <=> 5-Hydroxyisourate + Hydrogen peroxide (R02106, EC 1.7.3.3). Catalysed by urate oxidase: PAAG_01437.
3) 5-Hydroxyisourate <=> 5-Hydroxy-2-oxo-4-ureido-2,5-dihydro-1H-imidazole-5-carboxylate. 5-Hydroxyisourate + H2O <=> 5-Hydroxy-2-oxo-4-ureido-2,5-dihydro-1H-imidazole-5-carboxylate (R06601, EC 3.5.2.17). Catalysed by 5-hydroxyisourate hydrolase: PAAG_01946.
4) 5-Hydroxy-2-oxo-4-ureido-2,5-dihydro-1H-imidazole-5-carboxylate <=> (S)-Allantoin. Reaction R06604.
5) (S)-Allantoin <=> Allantoate. (S)-Allantoin + H2O <=> Allantoate (R02425, EC 3.5.2.5). Catalysed by allantoinase: PAAG_07428.
6) Allantoate <=> Urea. Allantoate + H2O <=> (S)-Ureidoglycolate + Urea (R02422, EC 3.5.3.4). Catalysed by allantoicase: PAAG_07143.

[Reaction sequence 73 (genes listed for only part of it)]
1) L-Glutamine <=> Carbamoyl phosphate. 2 ATP + L-Glutamine + HCO3- + H2O <=> 2 ADP + Orthophosphate + L-Glutamate + Carbamoyl phosphate (R00575, EC 6.3.5.5). Catalysed by carbamoyl-phosphate synthase large subunit: PAAG_04686; carbamoyl-phosphate synthase small subunit: PAAG_00394; carbamoyl-phosphate synthase / aspartate carbamoyltransferase: PAAG_05242.
2) Carbamoyl phosphate <=> N-Carbamoyl-L-aspartate. Carbamoyl phosphate + L-Aspartate <=> Orthophosphate + N-Carbamoyl-L-aspartate (R01397, EC 2.1.3.2). Catalysed by carbamoyl-phosphate synthase / aspartate carbamoyltransferase: PAAG_05242.
3) N-Carbamoyl-L-aspartate <=> (S)-Dihydroorotate. (S)-Dihydroorotate + H2O <=> N-Carbamoyl-L-aspartate (R01993, EC 3.5.2.3). Catalysed by dihydroorotase: PAAG_06147.
4) (S)-Dihydroorotate <=> Orotate. (S)-Dihydroorotate + Quinone <=> Orotate + Hydroquinone (R01868, EC 1.3.5.2). Catalysed by dihydroorotate dehydrogenase: PAAG_06458.
5) Orotate + 5-Phospho-alpha-D-ribose 1-diphosphate <=> Orotidine 5'-phosphate. Orotidine 5'-phosphate + Diphosphate <=> Orotate + 5-Phospho-alpha-D-ribose 1-diphosphate (R01870, EC 2.4.2.10). Catalysed by orotate phosphoribosyltransferase: PAAG_00886.
6) Orotidine 5'-phosphate <=> UMP. Reaction R00965.

[Reaction sequence 74]
1) L-Valine <=> 3-Methyl-2-oxobutanoic acid. Reaction R01214 (PAAG_04401, PAAG_06072), as in step 5 of reaction sequence 70.
2) 3-Methyl-2-oxobutanoic acid <=> 2-Dehydropantoate. 5,10-Methylenetetrahydrofolate + 3-Methyl-2-oxobutanoic acid + H2O <=> Tetrahydrofolate + 2-Dehydropantoate (R01226, EC 2.1.2.11). Catalysed by 3-methyl-2-oxobutanoate hydroxymethyltransferase: PAAG_01227.
3) 2-Dehydropantoate <=> (R)-Pantoate. (R)-Pantoate + NADP+ <=> 2-Dehydropantoate + NADPH + H+ (R02472, EC 1.1.1.169). Catalysed by 2-dehydropantoate 2-reductase: PAAG_05902.
4) New starting compound: L-Aspartate <=> beta-Alanine. L-Aspartate <=> beta-Alanine + CO2 (R00489, EC 4.1.1.15). Catalysed by glutamate decarboxylase: PAAG_03506, PAAG_04483, PAAG_07210.
5) (R)-Pantoate + beta-Alanine <=> Pantothenate. ATP + (R)-Pantoate + beta-Alanine <=> AMP + Diphosphate + Pantothenate (R02473, EC 6.3.2.1). Catalysed by pantoate--beta-alanine ligase: PAAG_02326.

[Reaction sequence 75 (genes listed for only part of it)]
1) Pantothenate <=> D-4'-Phosphopantothenate. ATP + Pantothenate <=> ADP + D-4'-Phosphopantothenate (R03018, EC 2.7.1.33). Catalysed by type II pantothenate kinase: PAAG_03852.
2) D-4'-Phosphopantothenate <=> (R)-4'-Phosphopantothenoyl-L-cysteine. ATP + D-4'-Phosphopantothenate + L-Cysteine <=> AMP + Diphosphate + (R)-4'-Phosphopantothenoyl-L-cysteine (R04230, EC 6.3.2.51). Catalysed by phosphopantothenate---cysteine ligase (ATP): PAAG_03857.
3) (R)-4'-Phosphopantothenoyl-L-cysteine <=> Pantetheine 4'-phosphate. (R)-4'-Phosphopantothenoyl-L-cysteine <=> Pantetheine 4'-phosphate + CO2 (R03269, EC 4.1.1.36). Catalysed by phosphopantothenoylcysteine decarboxylase: PAAG_06442.
4) Pantetheine 4'-phosphate <=> Dephospho-CoA. Reaction R03035.
5) Dephospho-CoA <=> CoA. ATP + Dephospho-CoA <=> ADP + CoA (R00130, EC 2.7.1.24). Catalysed by dephospho-CoA kinase: PAAG_07789.

[Reaction sequence 76]
1) (6Z,9Z,12Z,15Z,18Z,21Z)-Tetracosahexaenoyl-CoA => (2E,6Z,9Z,12Z,15Z,18Z,21Z)-Tetracosaheptaenoyl-CoA. (6Z,9Z,12Z,15Z,18Z,21Z)-Tetracosahexaenoyl-CoA + Oxygen <=> (2E,6Z,9Z,12Z,15Z,18Z,21Z)-Tetracosaheptaenoyl-CoA + Hydrogen peroxide (R07934, EC 1.3.3.6). Catalysed by acyl-CoA oxidase: PAAG_03116, PAAG_07421, PAAG_07422.

This pathway is Metabolic pathways - Paracoccidioides lutzii Pb01.
KEGG pathway pbl01100
